azo_vine (PNNL-CompBio/CONCERTO): Transport, Outer Membrane (part 3 of 3)
Organism: an organism or community that the file does not name
304 reactions and 74 genes.

reaction | equation | compartment | EC | gene rule | PMID
ANHGMtex: GlcNAc-anhMurNAc transport via diffusion (extracellular to periplasm) | N-Acetyl-D-glucosamine(anhydrous)N-Acetylmuramic acid [extracellular space] ⇌ N-Acetyl-D-glucosamine(anhydrous)N-Acetylmuramic acid [periplasm] | several | - | Avin_09190 or Avin_16650 or Avin_22010 or Avin_26940 or Avin_27200 or Avin_33610 or Avin_41140 or Avin_50210 or Avin_50270 or Avin_51360 or Avin_10930 or Avin_51430 or Avin_51630 | -
FALDtex: Formaldehyde transport via diffusion (extracellular to periplasm) | Formaldehyde [extracellular space] ⇌ Formaldehyde [periplasm] | several | - | Avin_09190 or Avin_16650 or Avin_22010 or Avin_26940 or Avin_27200 or Avin_33610 or Avin_41140 or Avin_50210 or Avin_50270 or Avin_51360 or Avin_10930 or Avin_51430 or Avin_51630 | -
CYSDtex: D-cysteine transport via diffusion (extracellular to periplasm) | D-Cysteine [extracellular space] ⇌ D-Cysteine [periplasm] | several | - | Avin_09190 or Avin_16650 or Avin_22010 or Avin_26940 or Avin_27200 or Avin_33610 or Avin_41140 or Avin_50210 or Avin_50270 or Avin_51360 or Avin_10930 or Avin_51430 or Avin_51630 | -
G3PItex: Glycero-3-phospho-1-inositol transport via diffusion (extracellular to periplasm) | Sn-Glycero-3-phospho-1-inositol [extracellular space] ⇌ Sn-Glycero-3-phospho-1-inositol [periplasm] | several | - | Avin_09190 or Avin_16650 or Avin_22010 or Avin_26940 or Avin_27200 or Avin_33610 or Avin_41140 or Avin_50210 or Avin_50270 or Avin_51360 or Avin_10930 or Avin_51430 or Avin_51630 | -
G3PGtex: Glycerophoglycerol transport via diffusion (extracellular to periplasm) | Glycerophosphoglycerol [extracellular space] ⇌ Glycerophosphoglycerol [periplasm] | several | - | Avin_09190 or Avin_16650 or Avin_22010 or Avin_26940 or Avin_27200 or Avin_33610 or Avin_41140 or Avin_50210 or Avin_50270 or Avin_51360 or Avin_10930 or Avin_51430 or Avin_51630 | -
G3PEtex: Glycero-3-phosphoethanolamine transport via diffusion (extracellular to periplasm) | Sn-Glycero-3-phosphoethanolamine [extracellular space] ⇌ Sn-Glycero-3-phosphoethanolamine [periplasm] | several | - | Avin_09190 or Avin_16650 or Avin_22010 or Avin_26940 or Avin_27200 or Avin_33610 or Avin_41140 or Avin_50210 or Avin_50270 or Avin_51360 or Avin_10930 or Avin_51430 or Avin_51630 | -
G3PCtex: Glycero-3-phosphocholine transport via diffusion (extracellular to periplasm) | Sn-Glycero-3-phosphocholine [extracellular space] ⇌ Sn-Glycero-3-phosphocholine [periplasm] | several | - | Avin_09190 or Avin_16650 or Avin_22010 or Avin_26940 or Avin_27200 or Avin_33610 or Avin_41140 or Avin_50210 or Avin_50270 or Avin_51360 or Avin_10930 or Avin_51430 or Avin_51630 | -
DAMPtex: DAMP transport via diffusion (extracellular to periplasm) | DAMP [extracellular space] ⇌ DAMP [periplasm] | several | - | Avin_09190 or Avin_16650 or Avin_22010 or Avin_26940 or Avin_27200 or Avin_33610 or Avin_41140 or Avin_50210 or Avin_50270 or Avin_51360 or Avin_10930 or Avin_51430 or Avin_51630 | -
DCMPtex: DCMP transport via diffusion (extracellular to periplasm) | DCMP [extracellular space] ⇌ DCMP [periplasm] | several | - | Avin_09190 or Avin_16650 or Avin_22010 or Avin_26940 or Avin_27200 or Avin_33610 or Avin_41140 or Avin_50210 or Avin_50270 or Avin_51360 or Avin_10930 or Avin_51430 or Avin_51630 | -
DGMPtex: DGMP transport via diffusion (extracellular to periplasm) | DGMP [extracellular space] ⇌ DGMP [periplasm] | several | - | Avin_09190 or Avin_16650 or Avin_22010 or Avin_26940 or Avin_27200 or Avin_33610 or Avin_41140 or Avin_50210 or Avin_50270 or Avin_51360 or Avin_10930 or Avin_51430 or Avin_51630 | -
DTMPtex: DTMP transport via diffusion (extracellular to periplasm) | DTMP [extracellular space] ⇌ DTMP [periplasm] | several | - | Avin_09190 or Avin_16650 or Avin_22010 or Avin_26940 or Avin_27200 or Avin_33610 or Avin_41140 or Avin_50210 or Avin_50270 or Avin_51360 or Avin_10930 or Avin_51430 or Avin_51630 | -
GMPtex: GMP transport via diffusion (extracellular to periplasm) | GMP [extracellular space] ⇌ GMP [periplasm] | several | - | Avin_09190 or Avin_16650 or Avin_22010 or Avin_26940 or Avin_27200 or Avin_33610 or Avin_41140 or Avin_50210 or Avin_50270 or Avin_51360 or Avin_10930 or Avin_51430 or Avin_51630 | -
IMPtex: IMP transport via diffusion (extracellular to periplasm) | IMP [extracellular space] ⇌ IMP [periplasm] | several | - | Avin_09190 or Avin_16650 or Avin_22010 or Avin_26940 or Avin_27200 or Avin_33610 or Avin_41140 or Avin_50210 or Avin_50270 or Avin_51360 or Avin_10930 or Avin_51430 or Avin_51630 | -
UMPtex: UMP transport via diffusion (extracellular to periplasm) | UMP [extracellular space] ⇌ UMP [periplasm] | several | - | Avin_09190 or Avin_16650 or Avin_22010 or Avin_26940 or Avin_27200 or Avin_33610 or Avin_41140 or Avin_50210 or Avin_50270 or Avin_51360 or Avin_10930 or Avin_51430 or Avin_51630 | -
G1Ptex: D-glucose 1-phosphate transport via diffusion | D-Glucose 1-phosphate [extracellular space] ⇌ D-Glucose 1-phosphate [periplasm] | several | - | Avin_09190 or Avin_16650 or Avin_22010 or Avin_26940 or Avin_27200 or Avin_33610 or Avin_41140 or Avin_50210 or Avin_50270 or Avin_51360 or Avin_10930 or Avin_51430 or Avin_51630 | -
CUt3: Copper transport out via proton antiport | H+ [extracellular space] + Cu+ [cytosol] → H+ [cytosol] + Cu+ [extracellular space] | several | - | - | -
CUtex: Copper (Cu+1) transport via diffusion (extracellular to periplasm) | Cu+ [extracellular space] ⇌ Cu+ [periplasm] | several | - | Avin_09190 or Avin_16650 or Avin_22010 or Avin_26940 or Avin_27200 or Avin_33610 or Avin_41140 or Avin_50210 or Avin_50270 or Avin_51360 or Avin_10930 or Avin_51430 or Avin_51630 | -
SKMtex: Shikimate transport via diffusion (extracellular to periplasm) | Shikimate [extracellular space] ⇌ Shikimate [periplasm] | several | - | Avin_09190 or Avin_16650 or Avin_22010 or Avin_26940 or Avin_27200 or Avin_33610 or Avin_41140 or Avin_50210 or Avin_50270 or Avin_51360 or Avin_10930 or Avin_51430 or Avin_51630 | -
MNtex: Manganese (Mn+2) transport via diffusion (extracellular to periplasm) | Manganese [extracellular space] ⇌ Manganese [periplasm] | several | - | Avin_09190 or Avin_16650 or Avin_22010 or Avin_26940 or Avin_27200 or Avin_33610 or Avin_41140 or Avin_50210 or Avin_50270 or Avin_51360 or Avin_10930 or Avin_51430 or Avin_51630 | -
GAL1Ptex: D-galactose 1-phosphate transport via diffusion (extracellular to periplasm) | Alpha-D-Galactose 1-phosphate [extracellular space] ⇌ Alpha-D-Galactose 1-phosphate [periplasm] | several | - | Avin_09190 or Avin_16650 or Avin_22010 or Avin_26940 or Avin_27200 or Avin_33610 or Avin_41140 or Avin_50210 or Avin_50270 or Avin_51360 or Avin_10930 or Avin_51430 or Avin_51630 | -
O2Stex: Superoxide anion transport via diffusion (extracellular to periplasm) | Superoxide anion [extracellular space] ⇌ Superoxide anion [periplasm] | several | - | Avin_09190 or Avin_16650 or Avin_22010 or Avin_26940 or Avin_27200 or Avin_33610 or Avin_41140 or Avin_50210 or Avin_50270 or Avin_51360 or Avin_10930 or Avin_51430 or Avin_51630 | -
SO2tex: SO2 transport via diffusion (extracellular to periplasm) | Sulfur dioxide [extracellular space] ⇌ Sulfur dioxide [periplasm] | several | - | Avin_09190 or Avin_16650 or Avin_22010 or Avin_26940 or Avin_27200 or Avin_33610 or Avin_41140 or Avin_50210 or Avin_50270 or Avin_51360 or Avin_10930 or Avin_51430 or Avin_51630 | -
ACSERtex: O-Acetyl-L-serine transport via diffusion (extracellular to periplasm) | O-Acetyl-L-serine [extracellular space] ⇌ O-Acetyl-L-serine [periplasm] | several | - | Avin_10660 or Avin_34530 or Avin_42750 | -
ALAALAtex: D-alanyl-D-alanine (DalaDala) transport via diffusion (extracellular to periplasm) | D-Alanyl-D-alanine [extracellular space] ⇌ D-Alanyl-D-alanine [periplasm] | several | - | Avin_09190 or Avin_16650 or Avin_22010 or Avin_26940 or Avin_27200 or Avin_33610 or Avin_41140 or Avin_50210 or Avin_50270 or Avin_51360 or Avin_10930 or Avin_51430 or Avin_51630 | -
MALtex: Malate transport via diffusion (extracellular to periplasm) | L-Malate [extracellular space] ⇌ L-Malate [periplasm] | several | - | Avin_09190 or Avin_16650 or Avin_22010 or Avin_26940 or Avin_27200 or Avin_33610 or Avin_41140 or Avin_50210 or Avin_50270 or Avin_51360 or Avin_10930 or Avin_51430 or Avin_51630 | -
NO3tex: Nitrate transport via diffusion (extracellular to periplasm) | Nitrate [extracellular space] ⇌ Nitrate [periplasm] | several | - | Avin_09190 or Avin_16650 or Avin_22010 or Avin_26940 or Avin_27200 or Avin_33610 or Avin_41140 or Avin_50210 or Avin_50270 or Avin_51360 or Avin_10930 or Avin_51430 or Avin_51630 | -
TTDCEAtexi: Tetradecenoate transport via facilitated irreversible diffusion (extracellular to periplasm) | Tetradecenoate (n-C14:1) [extracellular space] → Tetradecenoate (n-C14:1) [periplasm] | several | - | - | -
HDCEAtexi: Hexadecenoate transport via facilitated irreversible diffusion (extracellular to periplasm) | Hexadecenoate (n-C16:1) [extracellular space] → Hexadecenoate (n-C16:1) [periplasm] | several | - | - | -
GSNtex: Guanosine transport via diffusion (extracellular to periplasm) | Guanosine [extracellular space] ⇌ Guanosine [periplasm] | several | - | Avin_09190 or Avin_16650 or Avin_22010 or Avin_26940 or Avin_27200 or Avin_33610 or Avin_41140 or Avin_50210 or Avin_50270 or Avin_51360 or Avin_10930 or Avin_51430 or Avin_51630 | -
FORtex: Formate transport via diffusion (extracellular to periplasm) | Formate [extracellular space] ⇌ Formate [periplasm] | several | - | Avin_09190 or Avin_16650 or Avin_22010 or Avin_26940 or Avin_27200 or Avin_33610 or Avin_41140 or Avin_50210 or Avin_50270 or Avin_51360 or Avin_10930 or Avin_51430 or Avin_51630 | -
RIBtex: Ribose transport via diffusion (extracellular to periplasm) | D-Ribose [extracellular space] ⇌ D-Ribose [periplasm] | several | - | Avin_09190 or Avin_16650 or Avin_22010 or Avin_26940 or Avin_27200 or Avin_33610 or Avin_41140 or Avin_50210 or Avin_50270 or Avin_51360 or Avin_10930 or Avin_51430 or Avin_51630 | -
THMtex: Thiamine transport via diffusion (extracellular to periplasm) | Thiamin [extracellular space] ⇌ Thiamin [periplasm] | several | - | Avin_09190 or Avin_16650 or Avin_22010 or Avin_26940 or Avin_27200 or Avin_33610 or Avin_41140 or Avin_50210 or Avin_50270 or Avin_51360 or Avin_10930 or Avin_51430 or Avin_51630 | -
XYLUtex: L-xylulose transport via diffusion (extracellular to periplasm) | L-Xylulose [extracellular space] ⇌ L-Xylulose [periplasm] | several | - | Avin_09190 or Avin_16650 or Avin_22010 or Avin_26940 or Avin_27200 or Avin_33610 or Avin_41140 or Avin_50210 or Avin_50270 or Avin_51360 or Avin_10930 or Avin_51430 or Avin_51630 | -
ALLtex: Allose transport via diffusion (extracellular to periplasm) | D-Allose [extracellular space] ⇌ D-Allose [periplasm] | several | - | Avin_09190 or Avin_16650 or Avin_22010 or Avin_26940 or Avin_27200 or Avin_33610 or Avin_41140 or Avin_50210 or Avin_50270 or Avin_51360 or Avin_10930 or Avin_51430 or Avin_51630 | -
34dhpactex: Dihydroxyphenylacetaldehyde transport via diffusion (extracellular to periplasm) | 3,4-Dihydroxyphenylacetaldehyde [extracellular space] ⇌ 3,4-Dihydroxyphenylacetaldehyde [periplasm] | several | - | Avin_09190 or Avin_16650 or Avin_22010 or Avin_26940 or Avin_27200 or Avin_33610 or Avin_41140 or Avin_50210 or Avin_50270 or Avin_51360 or Avin_10930 or Avin_51430 or Avin_51630 | -
MALTHXtexi: Maltohexaose transport via diffusion (extracellular to periplasm) irreversible | Maltohexaose [extracellular space] → Maltohexaose [periplasm] | several | - | Avin_51430 or Avin_51630 | -
FE3DHBZStonex: Ferric 2,3-dihydroxybenzoylserine transport via ton system (extracellular) | H+ [periplasm] + Ferric 2,3-dihydroxybenzoylserine [extracellular space] → H+ [cytosol] + Ferric 2,3-dihydroxybenzoylserine [periplasm] | several | - | (Avin_22630 and Avin_08080 and Avin_10620 and Avin_10630) or Avin_21710 or Avin_21840 or Avin_37010 or Avin_37020 or Avin_08080 or Avin_05000 or Avin_04960 or Avin_03160 or Avin_50330 or Avin_50330 or Avin_50340 or Avin_50350 | -
23DAPPAtex: 2,3-diaminopropionate transport via diffusion | 2,3-diaminopropionate [extracellular space] ⇌ 2,3-diaminopropionate [periplasm] | several | - | Avin_09190 or Avin_16650 or Avin_22010 or Avin_26940 or Avin_27200 or Avin_33610 or Avin_41140 or Avin_50210 or Avin_50270 or Avin_51360 or Avin_10930 or Avin_51430 or Avin_51630 | -
FEOXAMtonex: Ferroxamine transport via ton system (extracellular) | H+ [periplasm] + Generic ferrioxamine-Fe-III [extracellular space] → H+ [cytosol] + Generic ferrioxamine-Fe-III [periplasm] | several | - | (Avin_22630 and Avin_08080 and Avin_10620 and Avin_10630) or Avin_21710 or Avin_21840 or Avin_37010 or Avin_37020 or Avin_08080 or Avin_05000 or Avin_04960 or Avin_03160 or Avin_50330 or Avin_50330 or Avin_50340 or Avin_50350 | -
MINOHPtexi: Myo-inositol phosphate transport via diffusion (extracellular to periplasm) | Myo-Inositol hexakisphosphate [extracellular space] → Myo-Inositol hexakisphosphate [periplasm] | several | - | - | -
PPALtex: Propanal transport via diffusion (extracellular to periplasm) | Propanal [extracellular space] ⇌ Propanal [periplasm] | several | - | Avin_38710 or Avin_47430 or Avin_07940 | -
CA2tex: Calcium (Ca+2) transport via diffusion (extracellular to periplasm) | Calcium [extracellular space] ⇌ Calcium [periplasm] | several | 3.6.3.8 | Avin_09190 or Avin_16650 or Avin_22010 or Avin_26940 or Avin_27200 or Avin_33610 or Avin_41140 or Avin_50210 or Avin_50270 or Avin_51360 or Avin_10930 or Avin_51430 or Avin_51630 | -
12PPDRtex: (R)-Propane-1,2-diol transport via diffusion (extracellular to periplasm) | (R)-Propane-1,2-diol [extracellular space] ⇌ (R)-Propane-1,2-diol [periplasm] | several | - | Avin_09190 or Avin_16650 or Avin_22010 or Avin_26940 or Avin_27200 or Avin_33610 or Avin_41140 or Avin_50210 or Avin_50270 or Avin_51360 or Avin_10930 or Avin_51430 or Avin_51630 | -
F6Ptex: Fructose 6-phosphate transport via diffusion (extracellular to periplasm) | D-Fructose 6-phosphate [extracellular space] ⇌ D-Fructose 6-phosphate [periplasm] | several | - | Avin_09190 or Avin_16650 or Avin_22010 or Avin_26940 or Avin_27200 or Avin_33610 or Avin_41140 or Avin_50210 or Avin_50270 or Avin_51360 or Avin_10930 or Avin_51430 or Avin_51630 | -
GAMAN6Ptex: D-glucosamine 6-phosphate transport via diffusion (extracellular to periplasm) | D-Glucosamine 6-phosphate [extracellular space] ⇌ D-Glucosamine 6-phosphate [periplasm] | several | - | Avin_09190 or Avin_16650 or Avin_22010 or Avin_26940 or Avin_27200 or Avin_33610 or Avin_41140 or Avin_50210 or Avin_50270 or Avin_51360 or Avin_10930 or Avin_51430 or Avin_51630 | -
PROGLYtex: L-Prolinylglycine transport via diffusion (extracellular to periplasm) | L-Prolinylglycine [extracellular space] ⇌ L-Prolinylglycine [periplasm] | several | - | Avin_09190 or Avin_16650 or Avin_22010 or Avin_26940 or Avin_27200 or Avin_33610 or Avin_41140 or Avin_50210 or Avin_50270 or Avin_51360 or Avin_10930 or Avin_51430 or Avin_51630 | -
CGLYtex: L-Cysteinylglycine transport via diffusion (extracellular to periplasm) | Cys Gly [extracellular space] ⇌ Cys Gly [periplasm] | several | - | Avin_09190 or Avin_16650 or Avin_22010 or Avin_26940 or Avin_27200 or Avin_33610 or Avin_41140 or Avin_50210 or Avin_50270 or Avin_51360 or Avin_10930 or Avin_51430 or Avin_51630 | -
GTHOXtex: Glutathione (ox) transport via diffusion (extracellular to periplasm) | Oxidized glutathione [extracellular space] ⇌ Oxidized glutathione [periplasm] | several | - | Avin_09190 or Avin_16650 or Avin_22010 or Avin_26940 or Avin_27200 or Avin_33610 or Avin_41140 or Avin_50210 or Avin_50270 or Avin_51360 or Avin_10930 or Avin_51430 or Avin_51630 | -
GTHRDtex: Glutathione transport via diffusion (extracellular to periplasm) | Reduced glutathione [extracellular space] ⇌ Reduced glutathione [periplasm] | several | - | Avin_09190 or Avin_16650 or Avin_22010 or Avin_26940 or Avin_27200 or Avin_33610 or Avin_41140 or Avin_50210 or Avin_50270 or Avin_51360 or Avin_10930 or Avin_51430 or Avin_51630 | -
TUNGStex: Tungstate transport via diffusion (extracellular to periplasm) | Tungstate [extracellular space] ⇌ Tungstate [periplasm] | several | - | Avin_09190 or Avin_16650 or Avin_22010 or Avin_26940 or Avin_27200 or Avin_33610 or Avin_41140 or Avin_50210 or Avin_50270 or Avin_51360 or Avin_10930 or Avin_51430 or Avin_51630 | -
GALCTNLtex: L-galactonate transport via diffusion (extracellular to periplasm) | L-Galactonate [extracellular space] ⇌ L-Galactonate [periplasm] | several | - | Avin_09190 or Avin_16650 or Avin_22010 or Avin_26940 or Avin_27200 or Avin_33610 or Avin_41140 or Avin_50210 or Avin_50270 or Avin_51360 or Avin_10930 or Avin_51430 or Avin_51630 | -
MALDtex: D-Malate transport via diffusion (extracellular to periplasm) | D-Malate [extracellular space] ⇌ D-Malate [periplasm] | several | - | Avin_09190 or Avin_16650 or Avin_22010 or Avin_26940 or Avin_27200 or Avin_33610 or Avin_41140 or Avin_50210 or Avin_50270 or Avin_51360 or Avin_10930 or Avin_51430 or Avin_51630 | -
OROTtex: Orotate transport via diffusion (extracellular to periplasm) | Orotate [extracellular space] ⇌ Orotate [periplasm] | several | - | Avin_09190 or Avin_16650 or Avin_22010 or Avin_26940 or Avin_27200 or Avin_33610 or Avin_41140 or Avin_50210 or Avin_50270 or Avin_51360 or Avin_10930 or Avin_51430 or Avin_51630 | -
5DGLCNtex: 5-Dehydro-D-gluconate transport via diffusion (extracellular to periplasm) | 5-Dehydro-D-gluconate [extracellular space] ⇌ 5-Dehydro-D-gluconate [periplasm] | several | - | Avin_09190 or Avin_16650 or Avin_22010 or Avin_26940 or Avin_27200 or Avin_33610 or Avin_41140 or Avin_50210 or Avin_50270 or Avin_51360 or Avin_10930 or Avin_51430 or Avin_51630 | -
PPAtex: Propionate transport via diffusion | Propionate (n-C3:0) [extracellular space] ⇌ Propionate (n-C3:0) [periplasm] | several | - | Avin_38710 or Avin_47430 or Avin_07940 | -
PSCLYStex: Psicoselysine transporter via diffusion (extracellular) | Psicoselysine [extracellular space] ⇌ Psicoselysine [periplasm] | several | - | Avin_09190 or Avin_16650 or Avin_22010 or Avin_26940 or Avin_27200 or Avin_33610 or Avin_41140 or Avin_50210 or Avin_50270 or Avin_51360 or Avin_10930 or Avin_51430 or Avin_51630 | -
THYMtex: Thymine transport via diffusion (extracellular to periplasm) | Thymine [extracellular space] ⇌ Thymine [periplasm] | several | - | Avin_09190 or Avin_16650 or Avin_22010 or Avin_26940 or Avin_27200 or Avin_33610 or Avin_41140 or Avin_50210 or Avin_50270 or Avin_51360 or Avin_10930 or Avin_51430 or Avin_51630 | -
CMtpp: Chloramphenicol transport via TolC system | H+ [periplasm] + Chloramphenicol [periplasm] → H+ [cytosol] + Chloramphenicol [extracellular space] | several | - | Avin_01880 or Avin_14330 or Avin_28820 or Avin_33860 or Avin_44050 or Avin_16260 or Avin_14350 or Avin_18570 or Avin_28790 or Avin_28810 or Avin_33870 or Avin_44060 or Avin_51550 | -
FUSAtpp: Fusidic acid transport via TolC system | Fusidic acid [periplasm] + H+ [periplasm] → H+ [cytosol] + Fusidic acid [extracellular space] | several | - | Avin_01880 or Avin_14330 or Avin_28820 or Avin_33860 or Avin_44050 or Avin_16260 or Avin_08540 or Avin_14350 or Avin_18570 or Avin_28790 or Avin_28810 or Avin_33870 or Avin_44060 or Avin_51550 | -
MINCYCtpp: Minocycline transport via TolC system | H+ [periplasm] + Minocycline [periplasm] → H+ [cytosol] + Minocycline [extracellular space] | several | - | Avin_01880 or Avin_14330 or Avin_28820 or Avin_33860 or Avin_44050 or Avin_16260 or Avin_08540 or Avin_14350 or Avin_18570 or Avin_28790 or Avin_28810 or Avin_33870 or Avin_44060 or Avin_28820 or Avin_51550 | -
DOXRBCNtpp: Doxorubicin transport via TolC system | H+ [periplasm] + Doxorubicin [periplasm] → H+ [cytosol] + Doxorubicin [extracellular space] | several | - | Avin_01880 or Avin_14330 or Avin_28820 or Avin_33860 or Avin_44050 or Avin_16260 or Avin_08540 or Avin_14350 or Avin_18570 or Avin_28790 or Avin_28810 or Avin_33870 or Avin_44060 or Avin_28820 or Avin_51550 | -
NOVBCNtpp: Novobiocin transport via TolC system | Novobiocin [periplasm] + H+ [periplasm] → H+ [cytosol] + Novobiocin [extracellular space] | several | - | Avin_01880 or Avin_14330 or Avin_28820 or Avin_33860 or Avin_44050 or Avin_16260 or Avin_08540 or Avin_14350 or Avin_18570 or Avin_28790 or Avin_28810 or Avin_33870 or Avin_44060 or Avin_28820 or Avin_51550 | -
LALALGLUtex: L-alanyl-L-glutamate transport via diffusion (extracellular to periplasm) | L-alanine-L-glutamate [extracellular space] ⇌ L-alanine-L-glutamate [periplasm] | several | - | Avin_09190 or Avin_16650 or Avin_22010 or Avin_26940 or Avin_27200 or Avin_33610 or Avin_41140 or Avin_50210 or Avin_50270 or Avin_51360 or Avin_10930 or Avin_51430 or Avin_51630 | -
5MTRtex: 5-Methylthio-D-ribose transport via proton diffusion (extracellular to periplasm) | 5-Methylthio-D-ribose [extracellular space] ⇌ 5-Methylthio-D-ribose [periplasm] | several | - | Avin_09190 or Avin_16650 or Avin_22010 or Avin_26940 or Avin_27200 or Avin_33610 or Avin_41140 or Avin_50210 or Avin_50270 or Avin_51360 or Avin_10930 or Avin_51430 or Avin_51630 | -
LALADGLUtex: L-alanyl-D-glutamate transport via diffusion (extracellular to periplasm) | L-alanine-D-glutamate [extracellular space] ⇌ L-alanine-D-glutamate [periplasm] | several | - | Avin_09190 or Avin_16650 or Avin_22010 or Avin_26940 or Avin_27200 or Avin_33610 or Avin_41140 or Avin_50210 or Avin_50270 or Avin_51360 or Avin_10930 or Avin_51430 or Avin_51630 | -
3HPPtex: 3-hydroxypropionate transport via diffusion (extracellular to periplasm) | 3-Hydroxypropanoate [extracellular space] ⇌ 3-Hydroxypropanoate [periplasm] | several | - | Avin_09190 or Avin_16650 or Avin_22010 or Avin_26940 or Avin_27200 or Avin_33610 or Avin_41140 or Avin_50210 or Avin_50270 or Avin_51360 or Avin_10930 or Avin_51430 or Avin_51630 | -
QUIN2tex: Quinate transport via diffusion (extracellular to periplasm) | Quinate [extracellular space] ⇌ Quinate [periplasm] | several | - | Avin_09190 or Avin_16650 or Avin_22010 or Avin_26940 or Avin_27200 or Avin_33610 or Avin_41140 or Avin_50210 or Avin_50270 or Avin_51360 or Avin_10930 or Avin_51430 or Avin_51630 | -
SELtex: Selenate transport via diffusion (extracellular to periplasm) | Selenate [extracellular space] ⇌ Selenate [periplasm] | several | - | Avin_09190 or Avin_16650 or Avin_22010 or Avin_26940 or Avin_27200 or Avin_33610 or Avin_41140 or Avin_50210 or Avin_50270 or Avin_51360 or Avin_10930 or Avin_51430 or Avin_51630 | -
TTRCYCtpp: Tetracycline transport via TolC system | H+ [periplasm] + Tetracycline [periplasm] → H+ [cytosol] + Tetracycline [extracellular space] | several | - | Avin_01880 or Avin_14330 or Avin_28820 or Avin_33860 or Avin_44050 or Avin_16260 or Avin_08540 or Avin_14350 or Avin_18570 or Avin_28790 or Avin_28810 or Avin_33870 or Avin_44060 or Avin_28820 or Avin_51550 | -
SLNTtex: Selenite transport via diffusion (extracellular to periplasm) | Selenite [extracellular space] ⇌ Selenite [periplasm] | several | - | Avin_09190 or Avin_16650 or Avin_22010 or Avin_26940 or Avin_27200 or Avin_33610 or Avin_41140 or Avin_50210 or Avin_50270 or Avin_51360 or Avin_10930 or Avin_51430 or Avin_51630 | -
RFAMPtpp: Rifampin transport via TolC system | H+ [periplasm] + Rifampin [periplasm] → H+ [cytosol] + Rifampin [extracellular space] | several | - | Avin_01880 or Avin_14330 or Avin_28820 or Avin_33860 or Avin_44050 or Avin_16260 or Avin_08540 or Avin_14350 or Avin_18570 or Avin_28790 or Avin_28810 or Avin_33870 or Avin_44060 or Avin_28820 or Avin_51550 | -
CH4tex: Methane Transport(extracellular via diffusion) | Methane [extracellular space] ⇌ Methane [periplasm] | several | - | - | -
TARTRDtex: D-tartrate transport via diffusion (extracellular to periplasm) | D-tartrate [extracellular space] ⇌ D-tartrate [periplasm] | several | - | Avin_09190 or Avin_16650 or Avin_22010 or Avin_26940 or Avin_27200 or Avin_33610 or Avin_41140 or Avin_50210 or Avin_50270 or Avin_51360 or Avin_10930 or Avin_51430 or Avin_51630 | -
BTNtex: Biotin transport via diffusion (extracellular to periplasm) | Biotin [extracellular space] ⇌ Biotin [periplasm] | several | - | - | -
ARBTtex: Arbutin transport via diffusion (extracellular to periplasm) | Arbutin [extracellular space] → Arbutin [periplasm] | several | - | Avin_09190 or Avin_16650 or Avin_22010 or Avin_26940 or Avin_27200 or Avin_33610 or Avin_41140 or Avin_50210 or Avin_50270 or Avin_51360 or Avin_10930 or Avin_51430 or Avin_51630 | -
PYDXtex: Pyridoxal transport via diffusion (extracellular) | Pyridoxal [extracellular space] ⇌ Pyridoxal [periplasm] | several | - | Avin_09190 or Avin_16650 or Avin_22010 or Avin_26940 or Avin_27200 or Avin_33610 or Avin_41140 or Avin_50210 or Avin_50270 or Avin_51360 or Avin_10930 or Avin_51430 or Avin_51630 | -
PYDXNtex: Pyridoxine transport via diffusion (extracellular) | Pyridoxine [extracellular space] ⇌ Pyridoxine [periplasm] | several | - | Avin_09190 or Avin_16650 or Avin_22010 or Avin_26940 or Avin_27200 or Avin_33610 or Avin_41140 or Avin_50210 or Avin_50270 or Avin_51360 or Avin_10930 or Avin_51430 or Avin_51630 | -
PYDAMtex: Pyridoxamine transport via diffusion (extracellular) | Pyridoxamine [extracellular space] ⇌ Pyridoxamine [periplasm] | several | - | Avin_09190 or Avin_16650 or Avin_22010 or Avin_26940 or Avin_27200 or Avin_33610 or Avin_41140 or Avin_50210 or Avin_50270 or Avin_51360 or Avin_10930 or Avin_51430 or Avin_51630 | -
CHTBStex: Chitobiose transport via diffusion (extracellular to periplasm) | N,N'-diacetylchitobiose [extracellular space] ⇌ N,N'-diacetylchitobiose [periplasm] | several | - | Avin_09190 or Avin_16650 or Avin_22010 or Avin_26940 or Avin_27200 or Avin_33610 or Avin_41140 or Avin_50210 or Avin_50270 or Avin_51360 or Avin_10930 or Avin_51430 or Avin_51630 | -
CRNDtex: D-carnitine transport via diffusion (extracellular to periplasm) | D-Carnitine [extracellular space] ⇌ D-Carnitine [periplasm] | several | - | Avin_09190 or Avin_16650 or Avin_22010 or Avin_26940 or Avin_27200 or Avin_33610 or Avin_41140 or Avin_50210 or Avin_50270 or Avin_51360 or Avin_10930 or Avin_51430 or Avin_51630 | -
DXYLONtex: D-xylonate transport via diffusion (extracellular) | D-Xylonate [extracellular space] ⇌ D-Xylonate [periplasm] | several | - | Avin_09190 or Avin_16650 or Avin_22010 or Avin_26940 or Avin_27200 or Avin_33610 or Avin_41140 or Avin_50210 or Avin_50270 or Avin_51360 or Avin_10930 or Avin_51430 or Avin_51630 | -
PSURItex: Pseudouridine transport via diffusion (extracellular to periplasm) | Pseudouridine [extracellular space] ⇌ Pseudouridine [periplasm] | several | - | Avin_09190 or Avin_16650 or Avin_22010 or Avin_26940 or Avin_27200 or Avin_33610 or Avin_41140 or Avin_50210 or Avin_50270 or Avin_51360 or Avin_10930 or Avin_51430 or Avin_51630 | -
DHPStex: 2,3-dihydroxypropane 1-sulfonate transport via diffusion | 2,3-Dihydroxypropane-1-sulfonate [extracellular space] ⇌ 2,3-Dihydroxypropane-1-sulfonate [periplasm] | several | - | Avin_09190 or Avin_16650 or Avin_22010 or Avin_26940 or Avin_27200 or Avin_33610 or Avin_41140 or Avin_50210 or Avin_50270 or Avin_51360 or Avin_10930 or Avin_51430 or Avin_51630 | -
FMNtex: FMN transport, outer membrane | FMN [periplasm] ⇌ FMN [extracellular space] | several | - | Avin_09190 or Avin_16650 or Avin_22010 or Avin_26940 or Avin_27200 or Avin_33610 or Avin_41140 or Avin_50210 or Avin_50270 or Avin_51360 or Avin_10930 or Avin_51430 or Avin_51630 | -
CLBtex: Cellobiose transport transport via diffusion extracellular to periplasm | Cellobiose [extracellular space] ⇌ Cellobiose [periplasm] | several | - | Avin_09190 or Avin_16650 or Avin_22010 or Avin_26940 or Avin_27200 or Avin_33610 or Avin_41140 or Avin_50210 or Avin_50270 or Avin_51360 or Avin_10930 or Avin_51430 or Avin_51630 | -
FADtex: FAD transport, outer membrane | FAD [periplasm] ⇌ FAD [extracellular space] | several | - | Avin_09190 or Avin_16650 or Avin_22010 or Avin_26940 or Avin_27200 or Avin_33610 or Avin_41140 or Avin_50210 or Avin_50270 or Avin_51360 or Avin_10930 or Avin_51430 or Avin_51630 | -
2DGLCtex: 2-Deoxy-D-glucose transport via diffusion (extracellular) | 2 Deoxy D glucose [extracellular space] ⇌ 2 Deoxy D glucose [periplasm] | several | - | Avin_09190 or Avin_16650 or Avin_22010 or Avin_26940 or Avin_27200 or Avin_33610 or Avin_41140 or Avin_50210 or Avin_50270 or Avin_51360 or Avin_10930 or Avin_51430 or Avin_51630 | -
SQtex: Sulphoquinovose transport via diffusion | Sulphoquinovose [extracellular space] ⇌ Sulphoquinovose [periplasm] | several | - | Avin_09190 or Avin_16650 or Avin_22010 or Avin_26940 or Avin_27200 or Avin_33610 or Avin_41140 or Avin_50210 or Avin_50270 or Avin_51360 or Avin_10930 or Avin_51430 or Avin_51630 | -
URATEtex: Uric acid transport | Urate [extracellular space] ⇌ Urate [periplasm] | several | - | Avin_09190 or Avin_16650 or Avin_22010 or Avin_26940 or Avin_27200 or Avin_33610 or Avin_41140 or Avin_50210 or Avin_50270 or Avin_51360 or Avin_10930 or Avin_51430 or Avin_51630 | -
CBL1tonex: Cob(1)alamin transport via ton system (extermal) | H+ [periplasm] + Cob(I)alamin [extracellular space] → H+ [cytosol] + Cob(I)alamin [periplasm] | several | - | Avin_08080 and Avin_10620 and Avin_10630 and Avin_07860 and Avin_06810 and Avin_26440 | -
CBItonex: Cobinamide transport via ton system (extermal) | H+ [periplasm] + Cobinamide [extracellular space] → H+ [cytosol] + Cobinamide [periplasm] | several | - | Avin_08080 and Avin_10620 and Avin_10630 and Avin_07860 and Avin_06810 and Avin_26440 | -
Ftex: Fluoride transport via diffusion | Fluoride [periplasm] ⇌ Fluoride [extracellular space] | several | - | Avin_09190 or Avin_16650 or Avin_22010 or Avin_26940 or Avin_27200 or Avin_33610 or Avin_41140 or Avin_50210 or Avin_50270 or Avin_51360 or Avin_10930 or Avin_51430 or Avin_51630 | -
CYSItex: L cystine transport via diffusion extracellular to periplasm | L Cystine [extracellular space] ⇌ L Cystine [periplasm] | several | - | Avin_09190 or Avin_16650 or Avin_22010 or Avin_26940 or Avin_27200 or Avin_33610 or Avin_41140 or Avin_50210 or Avin_50270 or Avin_51360 or Avin_10930 or Avin_51430 or Avin_51630 | -
CS1tex: Cesium transport via diffusion | Cesium ion [extracellular space] ⇌ Cesium ion [periplasm] | several | - | Avin_29820 | -
ADOCBLtonex: Adenosylcobalimin transport via ton system (extermal) | Adenosylcobalamin [extracellular space] + H+ [periplasm] → H+ [cytosol] + Adenosylcobalamin [periplasm] | several | - | Avin_08080 and Avin_10620 and Avin_10630 and Avin_07860 and Avin_06810 and Avin_26440 | -
MEPNtex: Methylphosphonic acid transport via diffusion (extracellular to periplasm) | Methylphosphonic acid [extracellular space] ⇌ Methylphosphonic acid [periplasm] | several | - | Avin_09190 or Avin_16650 or Avin_22010 or Avin_26940 or Avin_27200 or Avin_33610 or Avin_41140 or Avin_50210 or Avin_50270 or Avin_51360 or Avin_10930 or Avin_51430 or Avin_51630 | -
4ABZGLUtex: P-aminobenzoyl glutamate transport via diffusion (extracellular to periplasm) | 4-aminobenzoyl-glutamate [extracellular space] ⇌ 4-aminobenzoyl-glutamate [periplasm] | several | - | Avin_09190 or Avin_16650 or Avin_22010 or Avin_26940 or Avin_27200 or Avin_33610 or Avin_41140 or Avin_50210 or Avin_50270 or Avin_51360 or Avin_10930 or Avin_51430 or Avin_51630 | -
METGLCURtex: 1-O-methyl-Beta-D-glucuronate via diffusion (extracellular) | 1-O-methyl-Beta-D-glucuronate [extracellular space] ⇌ 1-O-methyl-Beta-D-glucuronate [periplasm] | several | - | Avin_09190 or Avin_16650 or Avin_22010 or Avin_26940 or Avin_27200 or Avin_33610 or Avin_41140 or Avin_50210 or Avin_50270 or Avin_51360 or Avin_10930 or Avin_51430 or Avin_51630 | -
AI2tex: Ai2 transport, outer membrane | (2R,4S)-2-methyl-2,3,3,4-tetrahydroxytetrahydrofuran [extracellular space] ⇌ (2R,4S)-2-methyl-2,3,3,4-tetrahydroxytetrahydrofuran [periplasm] | several | - | Avin_09190 or Avin_16650 or Avin_22010 or Avin_26940 or Avin_27200 or Avin_33610 or Avin_41140 or Avin_50210 or Avin_50270 or Avin_51360 or Avin_10930 or Avin_51430 or Avin_51630 | -
2OBUTtex: 2-oxobutanoate transport via diffusion (extracellular to periplasm) | 2-Oxobutanoate [extracellular space] ⇌ 2-Oxobutanoate [periplasm] | several | - | - | -